Synthesis and degradation of ketone bodies in Pseudomonas aeruginosa (strain PA7)
Subsystem of Path2Models BMID000000141162, a genome-scale metabolic model of Pseudomonas aeruginosa (strain PA7). It holds 5 reactions and 13 genes.
The model assigns no subsystems; reactions are grouped by the KEGG pathway of their KEGG reaction, so a group may be only a fragment of its pathway. Arrows are two-way because the pipeline did not curate directions.

reaction | equation | compartment | EC | gene rule | PMID
MNXR943_i: (R)-3-Hydroxybutanoate:NAD+ oxidoreductase | (R)-3-hydroxybutanoate + NAD(+) <-> H(+) + NADH(2-) + acetoacetate | intracellular | 1.1.1.30 | PSPA7_3286 or MetaCyc_GHMY_3286_MONOMER | -
MNXR2984_i: (S)-3-hydroxy-3-methylglutaryl-CoA acetoacetate-lyase (acetyl-CoA-forming) | acetoacetate + acetyl-CoA(4-) <-> (3S)-3-hydroxy-3-methylglutaryl-CoA(5-) | intracellular | 4.1.3.4 | PSPA7_3278 or MetaCyc_GHMY_3278_MONOMER | -
MNXR472_i: Acetoacetate carboxy-lyase (acetone-forming) | H(+) + acetoacetate <-> CO(2) + acetone | intracellular | 4.1.1.4 | PSPA7_3628 | -
MNXR3946_i: succinyl-CoA:acetoacetate CoA-transferase | acetoacetate + succinyl-CoA(5-) <-> acetoacetyl-CoA(4-) + succinate(2-) | intracellular | 2.8.3.5 | PSPA7_3294 or PSPA7_3295 | -
MNXR341_i: Acetyl-CoA:acetyl-CoA C-acetyltransferase | CoA + acetoacetyl-CoA(4-) <-> 2 acetyl-CoA(4-) | intracellular | 2.3.1.16, 2.3.1.9 | PSPA7_1182 or PSPA7_1553 or PSPA7_2683 or PSPA7_3293 or PSPA7_3569 or PSPA7_5507 | -

Genes: PSPA7_1182, PSPA7_1553, PSPA7_2683, PSPA7_3293, PSPA7_3569, PSPA7_5507, PSPA7_3278, MetaCyc_GHMY_3278_MONOMER, PSPA7_3628, PSPA7_3286, MetaCyc_GHMY_3286_MONOMER, PSPA7_3294, PSPA7_3295